Reactions with no subsystem in Acutalibacter muris (part 2 of 2)
Subsystem of 1796620.0 (lanl/friendlyNets), a genome-scale metabolic model of Acutalibacter muris. It holds 231 reactions and 178 genes.

113. 7-methyl-3-hydroxy-octanoyl-ACP hydro-lyase, EC 4.2.1.0
   7-methyl-3-hydroxy-octanoyl-ACP <-> 7-methyl-trans-oct-2-enoyl-ACP + H2O  (cytosol)
   Genes: WP_066537236.1

114. NAD kinase (dTTP), EC 2.7.1.23
   TTP + NAD -> dTDP + NADP + H+  (cytosol)
   Genes: WP_066541135.1

115. methionyl aminopeptidase
   gly-pro-L + H2O -> Glycine + L-Proline  (cytosol)
   Genes: WP_066537800.1 or WP_066535484.1

116. (S)-2-methylbutanoyl-CoA:oxygen 2,3-oxidoreductase, EC 1.3.99.2
   O2 + 2 2-Methylbutyryl-CoA -> 2 Tiglyl-CoA + 2 H2O  (cytosol)
   Genes: WP_066536447.1

117. FACOAL150(anteiso), EC 6.2.1.3
   fa4 + ATP + CoA -> fa4coa + PPi + AMP  (cytosol)
   Genes: WP_066535395.1

118. anteisopentadecanoyl-1-acylglycerol-3-phosphate O-acyltransferase, EC 2.3.1.51
   1-anteisopentadecanoyl-sn-glycerol 3-phosphate + fa4coa -> CoA + H+ + 1,2-dianteisopentadecanoyl-sn-glycerol 3-phosphate  (cytosol)
   Genes: WP_066537091.1

119. anteisopentadecanoyl-phosphatidate cytidylyltransferase, EC 2.7.7.41
   1,2-dianteisopentadecanoyl-sn-glycerol 3-phosphate + CTP -> PPi + H+ + CDP-1,2-dianteisopentadecanoylglycerol  (cytosol)
   Genes: WP_066540589.1

120. anteisopentadecanoyl-Diacylglycerol kinase, EC 2.7.1.107
   1,2-Dianteisopentadecanoyl-sn-glycerol + ATP <-> ADP + 1,2-dianteisopentadecanoyl-sn-glycerol 3-phosphate  (cytosol)
   Genes: WP_084384414.1

121. lactate oxidation, EC 1.1.2.3
   L-Lactate + Ubiquinone-8 -> Ubiquinol-8 + Pyruvate  (cytosol)
   Genes: WP_066539514.1

122. UTP:pyruvate 2-O-phosphotransferase, EC 2.7.1.40
   UTP + Pyruvate -> UDP + Phosphoenolpyruvate + H+  (cytosol)
   Genes: WP_066536928.1

123. pyruvate ferredoxin oxidoreductase, EC 1.2.7.1
   Reducedferredoxin + CO2 + Acetyl-CoA + H+ <-> Oxidizedferredoxin + CoA + Pyruvate  (cytosol)
   Genes: WP_066533529.1

124. CTP:pyruvate 2-O-phosphotransferase, EC 2.7.1.40
   Pyruvate + CTP -> Phosphoenolpyruvate + H+ + CDP  (cytosol)
   Genes: WP_066536928.1

125. pyruvate carboxylase
   H2O + ATP + CO2 + Pyruvate -> ADP + Phosphate + Oxaloacetate + 2 H+  (cytosol)

126. 2-oxoglutarate synthase (rev), EC 1.2.7.3
   Succinyl-CoA + CO2 + H+ + Reducedferredoxin <-> CoA + 2-Oxoglutarate + Oxidizedferredoxin  (cytosol)
   Genes: WP_066534114.1

127. 3-(indol-3-yl)pyruvate:ferredoxin oxidoreductase (decarboxylating,CoA-indole-acetylating), EC 1.2.7.8
   Indolepyruvate + CoA + Oxidizedferredoxin <-> S-2-(Indol-3-yl)acetyl-CoA + CO2 + Reducedferredoxin  (cytosol)
   Genes: WP_066535386.1 or WP_066535389.1

128. isopentadecanoyl-Diacylglycerol kinase, EC 2.7.1.107
   1,2-Diisopentadecanoyl-sn-glycerol + ATP <-> 1,2-diisopentadecanoyl-sn-glycerol 3-phosphate + ADP  (cytosol)
   Genes: WP_084384414.1

129. isopentadecanoyl-phosphatidate cytidylyltransferase, EC 2.7.7.41
   CTP + 1,2-diisopentadecanoyl-sn-glycerol 3-phosphate -> PPi + H+ + CDP-1,2-diisopentadecanoylglycerol  (cytosol)
   Genes: WP_066540589.1

130. stearoyl-1-acylglycerol-3-phosphate O-acyltransferase, EC 2.3.1.51
   strcoa + 1-octadecanoyl-sn-glycerol 3-phosphate + H+ -> 1,2-dioctadecanoyl-sn-glycerol 3-phosphate + CoA  (cytosol)
   Genes: WP_066537091.1

131. CDP-diacylglycerol synthetase (n-C18:0), EC 2.7.7.41
   CTP + 1,2-dioctadecanoyl-sn-glycerol 3-phosphate -> CDP-1,2-dioctadecanoylglycerol + PPi + H+  (cytosol)
   Genes: WP_066540589.1

132. diacylglycerol kinase (n-C18:1), EC 2.7.1.107
   1,2-Diacyl-sn-glycerol dioctadec-11-enoyl + ATP <-> 1,2-dioctadec-11-enoyl-sn-glycerol 3-phosphate + ADP  (cytosol)
   Genes: WP_084384414.1

133. CDP-diacylglycerol synthetase (n-C18:1), EC 2.7.7.41
   CTP + 1,2-dioctadec-11-enoyl-sn-glycerol 3-phosphate -> PPi + H+ + CDP-1,2-dioctadec-11-enoylglycerol  (cytosol)
   Genes: WP_066540589.1

134. diacylglycerol kinase (n-C16:0), EC 2.7.1.107
   1,2-Diacyl-sn-glycerol dihexadecanoyl + ATP -> 1,2-dihexadecanoyl-sn-glycerol 3-phosphate + ADP  (cytosol)
   Genes: WP_084384414.1

135. isoheptadecanoyl-lipoteichoic acid synthesis (n=24), linked, unsubstituted, EC 2.7.8.12
   Diglucosyl-1,2 diisoheptadecanoylglycerol + 24 CDPglycerol <-> Isoheptadecanoyllipoteichoic acid (n=24), linked, unsubstituted + 24 CMP + 24 H+  (cytosol)
   Genes: WP_066536218.1

136. Undecaprenyl-diphospho-N-acetylmuramoyl-(N-acetylglucosamine)-, EC 6.3.1.2
   Undecaprenyl-diphospho-N-acetylmuramoyl-(N-acetylglucosamine)-L-alanyl-D-glutamyl-L-lysyl-D-alanyl-D-alanine + ATP + NH3 -> Undecaprenyl-diphospho-N-acetylmuramoyl-(N-acetylglucosamine)-L-alanyl-D-glutaminyl-L-lysyl-D-alanyl-D-alanine + ADP + Phosphate + H+  (cytosol)
   Genes: WP_066539830.1

137. guanylate kinase (GMP:dATP)
   H+ + dATP + GMP <-> GDP + dADP  (cytosol)
   Genes: WP_066534131.1

138. 6-methyl-3-hydroxy-octanoyl-ACP hydro-lyase, EC 4.2.1.0
   6-methyl-3-hydroxy-octanoyl-ACP <-> 6-methyl-trans-oct-2-enoyl-ACP + H2O  (cytosol)
   Genes: WP_066537236.1

139. RNA transcription
   -> RNA transcription  (cytosol)
   Genes: (WP_066536473.1 or WP_084384287.1) and WP_236757149.1 and WP_066539164.1 and WP_066536485.1 and WP_066537816.1 and (WP_066536473.1 or WP_084384287.1) and WP_066537684.1

140. murein D,D-carboxypeptidase (murein5p4p) (periplasm), EC 3.4.16.4
   two linked disacharide pentapeptide and tetrapeptide murein units (uncrosslinked, middle of chain) + H2O <-> D-Alanine + two linked disacharide tetrapeptide murein units (uncrosslinked, middle of chain)  (cytosol)
   Genes: WP_236757183.1 or WP_207653056.1 or WP_066538060.1 or WP_066535321.1

141. UDP-N-acetylmuramoyl-L-alanyl-D-gamma-glutamyl-meso-2,6-diaminopimelate-D-alanine L,D-carboxypeptidase
   UDP-N-acetylmuramoyl-L-alanyl-D-gamma-glutamyl-meso-2,6-diaminopimelate-D-alanine + H2O <-> UDP-N-acetylmuramoyl-L-alanyl-D-gamma-glutamyl-meso-2-6-diaminopimelate + D-Alanine  (cytosol)
   Genes: WP_157767174.1

142. murein D,D-carboxypeptidase (murein5px4p) (periplasm), EC 3.4.16.4
   two disacharide linked murein units, pentapeptide crosslinked tetrapeptide (A2pm->D-ala) (middle of chain) + H2O <-> D-Alanine + two disacharide linked murein units, tetrapeptide corsslinked tetrapeptide (A2pm->D-ala) (middle of chain)  (cytosol)
   Genes: WP_236757183.1 or WP_207653056.1 or WP_066538060.1 or WP_066535321.1

143. D-alanine-poly(phosphoribitol) ligase, EC 6.1.1.13
   45 ATP + 45 D-Alanine + Prenol-45n teichoic acid -> Prenol-45n teichoic acid-alanine substituted + 45 PPi + 45 AMP + 90 H+  (cytosol)

144. stearoyl-lipoteichoic acid synthesis (n=24), unlinked, D-alanine substituted
   24 ATP + 24 D-Alanine + Stearoyllipoteichoic acid (n=24), linked, unsubstituted -> 24 PPi + 24 AMP + 48 H+ + Stearoyllipoteichoic acid (n=24), linked, D-alanine substituted  (cytosol)

145. murein D,D-endopeptidase (murein4px4p) (periplasm)
   two disacharide linked murein units, tetrapeptide corsslinked tetrapeptide (A2pm->D-ala) (middle of chain) + H2O <-> two linked disacharide tetrapeptide murein units (uncrosslinked, middle of chain)  (cytosol)
   Genes: WP_236757183.1 or WP_207653056.1 or WP_066538060.1 or WP_066535321.1

146. 3-hydroxyacyl-[acyl-carrier-protein] dehydratase (n-C18:1), EC 4.2.1.61
   (R)-3-hydroxy-cis-vacc-11-enoyl-[acyl-carrier protein] <-> trans-3-cis-11-vacceoyl-[acyl-carrier protein] + H2O  (cytosol)
   Genes: WP_066537236.1

147. aminopeptidase, EC 3.4.13.18
   Ala-Leu + H2O -> L-Alanine + L-Leucine  (cytosol)
   Genes: WP_066537800.1 or WP_066535484.1

148. isotetradecanoyl-lipoteichoic acid synthesis (n=24), linked, unsubstituted, EC 2.7.8.12
   Diglucosyl-1,2 diisotetradecanoylglycerol + 24 CDPglycerol <-> Isotetradecanoyllipoteichoic acid (n=24), linked, unsubstituted + 24 CMP + 24 H+  (cytosol)
   Genes: WP_066536218.1

149. FACOAL170(anteiso), EC 6.2.1.3
   fa12 + ATP + CoA -> fa12coa + PPi + AMP  (cytosol)
   Genes: WP_066535395.1

150. anteisoheptadecanoyl-1-acylglycerol-3-phosphate O-acyltransferase, EC 2.3.1.51
   1-anteisoheptadecanoyl-sn-glycerol 3-phosphate + fa12coa -> CoA + H+ + 1,2-dianteisoheptadecanoyl-sn-glycerol 3-phosphate  (cytosol)
   Genes: WP_066537091.1

151. Protein biosynthesis
   -> Protein biosynthesis  (cytosol)
   Genes: WP_066539374.1 or (WP_066539298.1 and WP_066540814.1 and WP_066535359.1 and WP_236757103.1 and WP_066536148.1 and WP_066538720.1 and WP_066539382.1 and WP_066537754.1 and WP_066536004.1 and WP_066537795.1 and WP_066537790.1 and WP_066538690.1 and WP_016404966.1 and WP_066537781.1 and WP_066539146.1 and WP_066537657.1 and WP_066537806.1 and WP_066537404.1 and WP_066539289.1 and WP_066537763.1 and WP_066535309.1 and WP_066539144.1 and WP_066537756.1 and WP_066537743.1 and WP_066537401.1 and WP_066537745.1 and WP_066535845.1 and WP_066542037.1 and WP_066539445.1 and WP_066537774.1 and WP_022336127.1 and WP_066538069.1 and WP_066537669.1 and WP_066537749.1 and WP_066537779.1 and WP_066536450.1 and WP_066537797.1 and WP_066533345.1 and WP_066537746.1 and WP_066539181.1 and WP_066539368.1 and WP_066537245.1 and WP_066537760.1 and WP_066534126.1 and WP_066539470.1 and WP_084384363.1 and WP_066539524.1 and WP_066539376.1 and WP_066537787.1 and WP_066533539.1 and WP_066537784.1 and WP_066536150.1 and WP_004824776.1 and WP_066536469.1 and WP_066537984.1 and WP_084384606.1 and WP_066541808.1 and WP_066537818.1 and WP_066537811.1 and WP_066533485.1 and WP_066536507.1 and WP_066535206.1 and WP_066536472.1 and WP_066537983.1 and WP_066537809.1 and WP_066537758.1 and WP_066537358.1 and WP_066537765.1 and WP_066536014.1 and WP_066537777.1) or WP_066539384.1 or WP_084384378.1

152. polyphosphate kinase, EC 2.7.4.1
   ATP + Phosphate <-> ADP + PPi  (cytosol)
   Genes: WP_066541542.1

153. N-Acetyl-D-glucosamine(anhydrous)N-Acetylmuramyl-tripeptide amidase
   N-Acetyl-D-glucosamine(anhydrous)N-Acetylmuramyl-tripeptide + H2O <-> L-alanine-D-glutamate-meso-2,6-diaminoheptanedioate + N-Acetyl-D-glucosamine(anhydrous)N-Acetylmuramic acid  (cytosol)
   Genes: WP_066533386.1 or WP_066536569.1 or WP_066539028.1

154. anhydrous-N-Acetylmuramyl-tripeptide amidase
   1,6-anhydrous-N-Acetylmuramyl-tripeptide + H2O <-> 1,6-anhydrous-N-Acetylmuramate + L-alanine-D-glutamate-meso-2,6-diaminoheptanedioate  (cytosol)
   Genes: WP_066533386.1 or WP_066536569.1 or WP_066539028.1

155. anhydrous-N-Acetylmuramyl-tetrapeptide amidase
   1,6-anhydrous-N-Acetylmuramyl-tetrapeptide + H2O <-> L-alanine-D-glutamate-meso-2,6-diaminoheptanedioate-D-alanine + 1,6-anhydrous-N-Acetylmuramate  (cytosol)
   Genes: WP_066533386.1 or WP_066536569.1 or WP_066539028.1

156. N-Acetyl-D-glucosamine(anhydrous)N-Acetylmuramyl-tetrapeptide amidase
   N-Acetyl-D-glucosamine(anhydrous)N-Acetylmuramyl-tetrapeptide + H2O <-> L-alanine-D-glutamate-meso-2,6-diaminoheptanedioate-D-alanine + N-Acetyl-D-glucosamine(anhydrous)N-Acetylmuramic acid  (cytosol)
   Genes: WP_066533386.1 or WP_066536569.1 or WP_066539028.1

157. isohexadecanoyl-Diacylglycerol kinase, EC 2.7.1.107
   1,2-Diisohexadecanoyl-sn-glycerol + ATP -> ADP + 1,2-diisohexadecanoyl-sn-glycerol 3-phosphate  (cytosol)
   Genes: WP_084384414.1

158. Lysophospholipase L2 (2-acylglycerophosphoglycerol, n-C14:1), EC 3.1.1.5
   2-Acyl-sn-glycero-3-phosphoglycerol tetradec-7-enoyl + H2O -> H+ + Glycerophosphoglycerol + tetradecenoate  (cytosol)
   Genes: WP_066537078.1

159. diacylglycerol kinase (n-C18:0), EC 2.7.1.107
   1,2-Diacyl-sn-glycerol dioctadecanoyl + ATP -> ADP + 1,2-dioctadecanoyl-sn-glycerol 3-phosphate  (cytosol)
   Genes: WP_084384414.1

160. 1-Deoxy-D-xylulose kinase, EC 2.7.1.-
   1-Deoxy-D-xylulose + ATP -> ADP + H+ + 1-deoxy-D-xylulose5-phosphate  (cytosol)
   Genes: WP_066534667.1 or WP_066537120.1

161. ATP:D-fructose 6-phosphotransferase, EC 2.7.1.1, 2.7.1.4
   D-Fructose + ATP -> ADP + H+ + D-fructose-6-phosphate  (cytosol)
   Genes: WP_066536891.1

162. D-mannose-6-phosphate aldose-ketose-isomerase, EC 5.3.1.8
   D-mannose-6-phosphate <-> D-fructose-6-phosphate  (cytosol)
   Genes: WP_066538754.1 or WP_066536358.1

163. D-glucose-6-phosphate aldose-ketose-isomerase, EC 5.3.1.9
   D-glucose-6-phosphate <-> D-fructose-6-phosphate  (cytosol)
   Genes: WP_066535316.1

164. 1-octadec-7-enoyl-sn-glycerol 3-phosphate O-acyltransferase (n-C18:1), EC 2.3.1.51
   Octadecenoyl-ACP + H+ + 1-octadec-11-enoyl-sn-glycerol 3-phosphate -> ACP + 1,2-dioctadec-11-enoyl-sn-glycerol 3-phosphate  (cytosol)
   Genes: WP_066537091.1

165. 13-methyl-3-hydroxy-tetra-decanoyl-ACP hydro-lyase, EC 4.2.1.0
   13-methyl-3-hydroxy-tetra-decanoyl-ACP <-> 13-methyl-trans-tetra-dec-2-enoyl-ACP + H2O  (cytosol)
   Genes: WP_066537236.1

166. isoheptadecanoyl-Diacylglycerol kinase, EC 2.7.1.107
   1,2-Diisoheptadecanoyl-sn-glycerol + ATP <-> ADP + 1,2-diisoheptadecanoyl-sn-glycerol 3-phosphate  (cytosol)
   Genes: WP_084384414.1

167. isoheptadecanoyl-phosphatidate cytidylyltransferase, EC 2.7.7.41
   CTP + 1,2-diisoheptadecanoyl-sn-glycerol 3-phosphate -> PPi + H+ + CDP-1,2-diisoheptadecanoylglycerol  (cytosol)
   Genes: WP_066540589.1

168. 3-hydroxyacyl-[acyl-carrier-protein] dehydratase (n-C18:0), EC 4.2.1.61
   R-3-Hydroxyoctadecanoyl-acyl-carrierprotein- <-> trans-octadec-2-enoyl-[acyl-carrier protein] + H2O  (cytosol)
   Genes: WP_066537236.1

169. 3-Oxooctodecanoyl-ACP:malonyl-[acyl-carrier-protein] C-acyltransferase (decarboxylating), EC 2.3.1.0
   hexadecanoyl-acp + Malonyl-acyl-carrierprotein- -> CO2 + ACP + 3-Oxooctodecanoyl-ACP  (cytosol)
   Genes: WP_066537231.1

170. 3-Hydroxyoctodecanoyl-ACP:NADP+ oxidoreductase, EC 1.1.1.0
   3-Oxooctodecanoyl-ACP + NADPH + H+ <-> 3-Hydroxyoctodecanoyl-ACP + NADP  (cytosol)
   Genes: WP_066541773.1

171. trans-Octodec-2-enoyl-ACP hydro-lyase, EC 4.2.1.0
   3-Hydroxyoctodecanoyl-ACP <-> trans-Octodec-2-enoyl-ACP + H2O  (cytosol)
   Genes: WP_066537236.1

172. L-Lactate dehydrogenase (menaquinone), EC 1.1.2.3
   Menaquinone 8 + L-Lactate -> Menaquinol 8 + Pyruvate  (cytosol)
   Genes: WP_066539514.1

173. anteisopentadecanoyl-lipoteichoic acid synthesis (n=24), linked, unsubstituted, EC 2.7.8.12
   Diglucosyl-1,2 dianteisopentadecanoylglycerol + 24 CDPglycerol <-> Anteisopentadecanoyllipoteichoic acid (n=24), linked, unsubstituted + 24 CMP + 24 H+  (cytosol)
   Genes: WP_066536218.1

174. 9-methyl-3-hydroxy-decanoyl-ACP hydro-lyase, EC 4.2.1.0
   9-methyl-3-hydroxy-decanoyl-ACP <-> 9-methyl-trans-dec-2-enoyl-ACP + H2O  (cytosol)
   Genes: WP_066537236.1

175. anteisoheptadecanoyl-lipoteichoic acid synthesis (n=24), linked, unsubstituted, EC 2.7.8.12
   Diglucosyl-1,2 dianteisoheptadecanoylglycerol + 24 CDPglycerol <-> Anteisoheptadecanoyllipoteichoic acid (n=24), linked, unsubstituted + 24 CMP + 24 H+  (cytosol)
   Genes: WP_066536218.1

176. Lysophospholipase L2 (2-acylglycerophosphoethanolamine, n-C14:1), EC 3.1.1.5
   2-Acyl-sn-glycero-3-phosphoethanolamine tetradec-7-enoyl + H2O -> H+ + Glycerophosphoethanolamine + tetradecenoate  (cytosol)
   Genes: WP_066537078.1

177. FACOAL140(ISO), EC 6.2.1.3
   fa1 + ATP + CoA -> PPi + AMP + fa1coa  (cytosol)
   Genes: WP_066535395.1

178. isotetradecanoyl-1-acylglycerol-3-phosphate O-acyltransferase, EC 2.3.1.51
   fa1coa + 1-isotetradecanoyl-sn-glycerol 3-phosphate -> CoA + H+ + 1,2-diisotetradecanoyl-sn-glycerol 3-phosphate  (cytosol)
   Genes: WP_066537091.1

179. isotetradecanoyl-phosphatidate cytidylyltransferase, EC 2.7.7.41
   1,2-diisotetradecanoyl-sn-glycerol 3-phosphate + CTP -> CDP-1,2-diisotetradecanoylglycerol + PPi + H+  (cytosol)
   Genes: WP_066540589.1

180. isotetradecanoyl-Diacylglycerol kinase, EC 2.7.1.107
   1,2-Diisotetradecanoyl-sn-glycerol + ATP <-> ADP + 1,2-diisotetradecanoyl-sn-glycerol 3-phosphate  (cytosol)
   Genes: WP_084384414.1

181. 1-octadecanoyl-sn-glycerol 3-phosphate O-acyltransferase (n-C18:0), EC 2.3.1.51
   Octadecanoyl-ACP + 2 H+ + 1-octadecanoyl-sn-glycerol 3-phosphate -> ACP + 1,2-dioctadecanoyl-sn-glycerol 3-phosphate  (cytosol)
   Genes: WP_066537091.1

182. PPTT, EC 2.5.1.-, 2.5.1.33
   Isopentenyldiphosphate + pendp -> PPi + H+ + all-trans-Hexaprenyl diphosphate  (cytosol)
   Genes: WP_236757152.1 or WP_066536745.1

183. trans-hexaprenyltranstransferase, EC 2.5.1.-, 2.5.1.30
   Isopentenyldiphosphate + all-trans-Hexaprenyl diphosphate -> all-trans-Heptaprenyl diphosphate + PPi + H+  (cytosol)
   Genes: WP_236757152.1 or WP_066536745.1

184. rxn12008, EC 2.5.1.-
   Isopentenyldiphosphate + all-trans-Heptaprenyl diphosphate -> Farnesylfarnesylgeraniol + PPi + H+  (cytosol)

185. FACOAL170(ISO), EC 6.2.1.3
   fa11 + ATP + CoA -> PPi + AMP + fa11coa  (cytosol)
   Genes: WP_066535395.1

186. isoheptadecanoyl-1-acylglycerol-3-phosphate O-acyltransferase, EC 2.3.1.51
   fa11coa + 1-isoheptadecanoyl-sn-glycerol 3-phosphate -> 1,2-diisoheptadecanoyl-sn-glycerol 3-phosphate + CoA + H+  (cytosol)
   Genes: WP_066537091.1

187. isopentadecanoyl-lipoteichoic acid synthesis (n=24), linked, unsubstituted, EC 2.7.8.12
   Diglucosyl-1,2 diisopentadecanoylglycerol + 24 CDPglycerol <-> Isopentadecanoyllipoteichoic acid (n=24), linked, unsubstituted + 24 CMP + 24 H+  (cytosol)
   Genes: WP_066536218.1

188. Lysophospholipase L1 (2-acylglycerophosphoethanolamine, n-C18:0) (periplasm), EC 3.1.1.5
   H2O + H+ + L-2-Lysophosphatidylethanolamine -> Glycerophosphoethanolamine + ocdca  (cytosol)
   Genes: WP_066537078.1

189. FACOAL150(ISO), EC 6.2.1.3
   fa3 + ATP + CoA -> PPi + AMP + fa3coa  (cytosol)
   Genes: WP_066535395.1

190. isopentadecanoyl-1-acylglycerol-3-phosphate O-acyltransferase, EC 2.3.1.51
   fa3coa + 1-isopentadecanoyl-sn-glycerol 3-phosphate -> CoA + H+ + 1,2-diisopentadecanoyl-sn-glycerol 3-phosphate  (cytosol)
   Genes: WP_066537091.1

191. Lysophospholipase L2 (2-acylglycerophosphotidate, n-C14:1), EC 3.1.1.5
   2-tetradec-7-enoyl-sn-glycerol 3-phosphate + H2O -> 2 H+ + Glycerol-3-phosphate + tetradecenoate  (cytosol)
   Genes: WP_066537078.1

192. murein D,D-endopeptidase (murein4px4px4p) (periplasm)
   three disacharide linked murein units (tetrapeptide crosslinked tetrapeptide (A2pm->D-ala) & tetrapeptide corsslinked tetrapeptide (A2pm->D-ala)) (middle of chain) + H2O <-> three disacharide linked murein units (tetrapeptide crosslinked tetrapeptide (A2pm->D-ala), one uncrosslinked tetrapaptide) (middle of chain)  (cytosol)
   Genes: WP_236757183.1 or WP_207653056.1 or WP_066538060.1 or WP_066535321.1

193. myristoyl-1-acylglycerol-3-phosphate O-acyltransferase, EC 2.3.1.51
   Myristoyl-CoA + H+ + 1-tetradecanoyl-sn-glycerol 3-phosphate -> CoA + 1,2-ditetradecanoyl-sn-glycerol 3-phosphate  (cytosol)
   Genes: WP_066537091.1

194. diacylglycerol kinase (n-C12:0), EC 2.7.1.107
   1,2-Diacyl-sn-glycerol didodecanoyl + ATP -> ADP + 1,2-didodecanoyl-sn-glycerol 3-phosphate  (cytosol)
   Genes: WP_084384414.1

195. myristoyl-lipoteichoic acid synthesis (n=24), linked, unsubstituted, EC 2.7.8.12
   Diglucosyl-1,2 dimyristoylglycerol + 24 CDPglycerol <-> Myristoyllipoteichoic acid (n=24), linked, unsubstituted + 24 CMP + 24 H+  (cytosol)
   Genes: WP_066536218.1

196. Undecaprenyl-diphospho-N-acetylmuramoyl-(N-acetylglucosamine)-, EC 6.3.1.2
   ATP + NH3 + Undecaprenyl-diphospho-N-acetylmuramoyl--N-acetylglucosamine-L-ala-D-glu-meso-2-6-diaminopimeloyl-D-ala-D-ala -> Undecaprenyl-diphospho-N-acetylmuramoyl-(N-acetylglucosamine)-L-alanyl-D-glutaminyl-meso-2,6-diaminopimeloyl-D-alanyl-D-alanine + ADP + Phosphate + H+  (cytosol)
   Genes: WP_066539830.1

197. CDP-glycerol:poly(glycerophosphate) glycerophosphotransferase, EC 2.7.8.12
   45 CDPglycerol + N-Acetyl-beta-D-mannosaminyl-1,4-N-acetyl-D- glucosaminyldiphosphoundecaprenol <-> Prenol-45n teichoic acid + 45 CMP + 45 H+  (cytosol)
   Genes: WP_066536218.1

198. Poly(glycerol-phosphate) alpha-glucosyltransferase, EC 2.4.1.52
   45 UDP-glucose + Prenol-45n teichoic acid -> 45 UDP + Prenol-45n teichoic acid-glucose substituted  (cytosol)

199. Maltodextrin phosphorylase (maltohexaose)
   Phosphate + Maltohexaose <-> Glucose-1-phosphate + Maltopentaose  (cytosol)
   Genes: WP_066536051.1 or WP_066539320.1

200. Maltodextrin phosphorylase (maltopentaose)
   Maltopentaose + Phosphate <-> Glucose-1-phosphate + Maltotetraose  (cytosol)
   Genes: WP_066536051.1 or WP_066539320.1

201. 1,4-alpha-glucan-branching enzyme
   Phosphate + Glycogen <-> Glucose-1-phosphate + glycogen(n-1)  (cytosol)
   Genes: WP_066536051.1 or WP_066539320.1

202. glycogen synthase (ADPGlc), EC 2.4.1.21
   glycogen(n-1) + ADPglucose <-> Glycogen + ADP  (cytosol)
   Genes: WP_066533898.1

203. 3-hydroxyacyl-[acyl-carrier-protein] dehydratase (n-C14:1), EC 4.2.1.61
   (R)-3-hydroxy-cis-myristol-7-eoyl-[acyl-carrier protein] <-> trans-3-cis-7-myristoleoyl-[acyl-carrier protein] + H2O  (cytosol)
   Genes: WP_066537236.1

204. palmitoyl-lipoteichoic acid synthesis (n=24), linked, unsubstituted, EC 2.7.8.12
   Diglucosyl-1,2 dipalmitoylglycerol + 24 CDPglycerol <-> Palmitoyllipoteichoic acid (n=24), linked, unsubstituted + 24 CMP + 24 H+  (cytosol)
   Genes: WP_066536218.1

205. Cystathionine L-homocysteine-lyase (deaminating), EC 4.4.1.8
   Cystathionine + H2O -> NH3 + Pyruvate + Homocysteine  (cytosol)
   Genes: WP_066534863.1

206. 2-Methylpropanoyl-CoA:oxygen 2,3-oxidoreductase, EC 1.3.99.2
   2 Isobutyryl-CoA + O2 -> 2 Methacrylyl-CoA + 2 H2O  (cytosol)
   Genes: WP_066536447.1

207. S-adenosyl-L-methionine:(E)-prop-1-ene-1,2,3-tricarboxylate 2'-O-methyltransferase, EC 2.1.1.144
   trans-Aconitate + S-Adenosyl-L-methionine <-> (E)-3-(Methoxycarbonyl)pent-2-enedioate + S-Adenosyl-homocysteine  (cytosol)
   Genes: WP_066533406.1

208. polyphosphate kinase, EC 2.7.4.1
   ATP + PPi + H+ <-> ADP + Triphosphate  (cytosol)
   Genes: WP_066541542.1

209. adenylate kinase (Inorganic triphosphate)
   Triphosphate + AMP <-> ADP + PPi  (cytosol)
   Genes: WP_066537799.1

210. diacylglycerol kinase (n-C14:0), EC 2.7.1.107
   1,2-Diacyl-sn-glycerol ditetradecanoyl + ATP -> ADP + 1,2-ditetradecanoyl-sn-glycerol 3-phosphate  (cytosol)
   Genes: WP_084384414.1

211. (S)-2-Aceto-2-hydroxybutanoate pyruvate-lyase (carboxylating), EC 2.2.1.6
   2-Oxobutyrate + 2-Hydroxyethyl-ThPP <-> TPP + 2-Aceto-2-hydroxybutanoate  (cytosol)
   Genes: WP_066541204.1 and (WP_066535113.1 or WP_066541202.1)

212. diacylglycerol kinase (n-C16:1), EC 2.7.1.107
   1,2-Diacyl-sn-glycerol dihexadec-9-enoyl + ATP -> ADP + 1,2-dihexadec-9-enoyl-sn-glycerol 3-phosphate  (cytosol)
   Genes: WP_084384414.1

213. rxn04132
   5-Hydroxyisourate + H2O -> CO2 + H+ + (R)-Allantoin  (cytosol)

214. rxn04133
   H2O + 5-Hydroxyisourate -> Allantoin + CO2 + H+  (cytosol)

215. RXN-13329
   NH3 + Glyoxalate -> Iminoglycine + H2O  (cytosol)

216. O-Succinylbenzoyl-CoA 1,4-dihydroxy-2-naphthoate-lyase, EC 4.1.3.36
   Succinylbenzoyl-CoA -> CoA + 1-4-Dihydroxy-2-naphthoate  (cytosol)

217. TECA4S
   30 UDP-N-acetyl-D-galactosamine + H2O + 30 UDP-glucose -> 30 UDP + 30 H+ + 30 UMP + tcam  (cytosol)

218. NCAIR synthetase and NCAIR mutase
   ATP + H2CO3 + AIR -> ADP + Phosphate + H+ + 5'-Phosphoribosyl-4-carboxy-5-aminoimidazole  (cytosol)

219. stearoyl-UDP-glucosyltransferase (monoglucosyl)
   UDP-glucose + 1,2-Diacyl-sn-glycerol dioctadecanoyl -> Monoglucosyl-1,2 distearoylglycerol + UDP  (cytosol)

220. stearoyl-UDP-glucosyltransferase (diglucosyl)
   UDP-glucose + Monoglucosyl-1,2 distearoylglycerol -> UDP + Diglucosyl-1,2 distearoylglycerol  (cytosol)

221. stearoyl-lipoteichoic acid synthesis (n=24), linked, unsubstituted, EC 2.7.8.12
   Diglucosyl-1,2 distearoylglycerol + 24 CDPglycerol <-> Stearoyllipoteichoic acid (n=24), linked, unsubstituted + 24 CMP + 24 H+  (cytosol)
   Genes: WP_066536218.1

222. stearoyl-lipoteichoic acid synthesis (n=24), linked, N-acetylglucosamine substituted, EC 2.7.8.-
   24 UDP-N-acetylglucosamine + Stearoyllipoteichoic acid (n=24), linked, unsubstituted -> 24 UDP + Stearoyllipoteichoic acid (n=24), linked, N-acetyl-D-glucosamine  (cytosol)

223. stearoyl-lipoteichoic acid synthesis (n=24), linked, glucose substituted, EC 2.4.1.52
   24 UDP-glucose + Stearoyllipoteichoic acid (n=24), linked, unsubstituted -> 24 UDP + Stearoyllipoteichoic acid (n=24), linked, glucose substituted  (cytosol)

224. fumarate reductase, EC 1.3.99.1
   Fumarate + 2-Demethylmenaquinol 8 -> Succinate + 2-Demethylmenaquinone 8  (cytosol)

225. Adenosine 3',5'-bisphosphate 3'-phosphohydrolase, EC 3.1.3.7
   H2O + Adenosine 3-5-bisphosphate -> Phosphate + AMP  (cytosol)

226. L-Arginine,NADPH:oxygen oxidoreductase (nitric-oxide-forming), EC 1.14.13.39
   NADPH + 3 O2 + 2 L-Arginine -> 2 H2O + NADP + H+ + 2 Citrulline + 2 NO  (cytosol)

227. Nitrite reductase cytochrome-c type
   H2O + NO + Cytochrome-C-red -> H+ + Nitrite + Cytochrome-C-ox  (cytosol)

228. CYSTATHIONASE-RXN
   H2O + (2R)-2-azaniumyl-4-{[(2R)-2-azaniumyl-2-carboxylatoethyl]sulfanyl}butanoate -> L-Cysteine + L-Homoserine  (cytosol)

229. 4-amino-2-methyl-5-phosphomethylpyrimidine synthetase
   H2O + AIR -> 2 Formate + 4 H+ + 4-Amino-5-phosphomethyl-2-methylpyrimidine  (cytosol)

230. biotin-carboxyl-carrier-protein:carbon-dioxide ligase (ADP-forming), EC 6.3.4.14
   H2CO3 + Holo-[carboxylase] + ATP -> Carboxybiotin-carboxyl-carrier protein + ADP + Phosphate + H+  (cytosol)
   Genes: WP_066537234.1 and WP_066533693.1 and WP_066537237.1

231. Acetyl-CoA:carbon-dioxide ligase (ADP-forming), EC 6.4.1.2
   Acetyl-CoA + Carboxybiotin-carboxyl-carrier protein -> Malonyl-CoA + Holo-[carboxylase]  (cytosol)
   Genes: WP_066537241.1 and WP_066537239.1